Aminoacyl-tRNA biosynthesis - Mucilaginibacter sp. KACC 22063
KEGG pathway muci00970
Organism: Mucilaginibacter sp. KACC 22063 (Prokaryotes > Bacteria > Bacteroidota > Mucilaginibacter)
The steps and any description are KEGG's general ones. This genome's genes are matched to them by orthology.
Only part of this genome's gene assignments is listed here.
Class: Genetic Information Processing > Translation

Reactions
  L-Asparagine => L-Asparaginyl-tRNA(Asn). ATP + L-Asparagine + tRNA(Asn) <=> AMP + Diphosphate + L-Asparaginyl-tRNA(Asn) (R03648, EC 6.1.1.22). Catalysed by asparaginyl-tRNA synthetase: asnS (PQ461_04235).
  L-Proline => L-Prolyl-tRNA(Pro). ATP + L-Proline + tRNA(Pro) <=> AMP + Diphosphate + L-Prolyl-tRNA(Pro) (R03661, EC 6.1.1.15). Catalysed by prolyl-tRNA synthetase: proS (PQ461_12210).

Other genes on the map
  PQ461_16160: tRNA-Trp [K14235]
